AGORA2 Bacillus cereus BAG1X2 2: Bile acid metabolism
Organism: Bacillus cereus BAG1X2 2
3 reactions and 40 genes.

reaction | equation | compartment | EC | gene rule | PMID
GDCABSHe: Glycodeoxycholate hydrolysis by bile salt hydrolase (EC 3.5.1.24) | Glycodeoxycholic Acid + Water -> deoxycholic acid + Glycine + proton | extracellular space | - | ICK_RS04030 or ICK_RS22830 or WP_016082699.1 or ICK_RS22900 or WP_016080648.1 or ICK_RS16725 or WP_016084471.1 or ICK_RS30035 or WP_016082689.1 or WP_016081517.1 or WP_043315772.1 or WP_016081828.1 or ICK_RS14500 or WP_016080623.1 or WP_016080733.1 or WP_016079603.1 or ICK_RS32595 or ICK_RS28845 or WP_001240655.1 or WP_016081455.1 or WP_016080037.1 or ICK_RS27270 or WP_016083642.1 or WP_016081280.1 or ICK_RS30440 or WP_016083304.1 or ICK_RS10190 or WP_016084360.1 or ICK_RS16395 or ICK_RS11590 or ICK_RS24980 or ICK_RS09550 or WP_016083105.1 or WP_016081279.1 or WP_016081779.1 or ICK_RS01585 or ICK_RS01385 or WP_016081740.1 or ICK_RS27370 | -
HC01459OR: rxn03289 | 3alpha,7alpha,12alpha,24-Tetrahydroxy-5beta-cholestanoyl-CoA + Nicotinamide adenine dinucleotide <-> 3alpha,7alpha,12alpha-trihydroxy-24-oxo-5beta-cholestan-26-oyl-CoA(4-) + proton + Nicotinamide adenine dinucleotide - reduced | cytosol | - | ICK_RS02390 | -
TDCABSHe: Taurodeoxycholate hydrolysis by bile salt hydrolase (EC 3.5.1.24) | Water + Taurodeoxycholic acid -> deoxycholic acid + Taurine | extracellular space | - | WP_016083105.1 or WP_016081279.1 or ICK_RS01585 or WP_016081779.1 or WP_016081740.1 or ICK_RS01385 or ICK_RS27370 or WP_016084360.1 or ICK_RS16395 or ICK_RS11590 or ICK_RS24980 or ICK_RS09550 or WP_016081280.1 or WP_016083304.1 or ICK_RS30440 or ICK_RS10190 or WP_016079603.1 or ICK_RS32595 or WP_001240655.1 or ICK_RS28845 or WP_016081455.1 or WP_016080037.1 or ICK_RS27270 or WP_016083642.1 or ICK_RS14500 or WP_016080623.1 or WP_016080733.1 or WP_016081517.1 or WP_043315772.1 or WP_016081828.1 or ICK_RS16725 or WP_016084471.1 or ICK_RS30035 or WP_016082689.1 or ICK_RS04030 or ICK_RS22830 or WP_016082699.1 or ICK_RS22900 or WP_016080648.1 | -